One subsystem of Proteus_mirabilis_HI4320_SEED_model (emmamglass/reconstructor), a genome-scale metabolic model of Proteus mirabilis HI4320: 8 reactions and 6 genes.
The model file names no subsystems; reactions are grouped by the subsystem or pathway that their identifiers have in BiGG, VMH, KEGG or MetaCyc, so a group may be only a fragment of its pathway.

- NAD + 2-methyl-3-hydroxy-butyryl-CoA <-> NADH + H+ + 2-Methylacetoacetyl-CoA in the cytosol_0. (2S,3S)-3-hydroxy-2-methylbutanoyl-CoA:NAD+ oxidoreductase (EC 1.1.1.178, 1.1.1.35), encoded by (unknown gene and (fig|529507.6.peg.3470 or fig|529507.6.peg.1756)) or (fig|529507.6.peg.3470 or fig|529507.6.peg.1756).
- Acetyl-CoA + Propionyl-CoA <-> CoA + 2-Methylacetoacetyl-CoA in the cytosol_0. acetyl CoA propanoyl CoA 2 C acetyltransferase (EC 2.3.1.16, 2.3.1.9), encoded by fig|529507.6.peg.1757 or fig|529507.6.peg.3469.
- 2-Oxoglutarate + L-Isoleucine <-> L-Glutamate + 3MOP in the cytosol_0. L-Isoleucine:2-oxoglutarate aminotransferase (EC 2.6.1.42), encoded by fig|529507.6.peg.3227.
- 2-Oxoglutarate + L-Valine <-> L-Glutamate + 3-Methyl-2-oxobutanoate in the cytosol_0. L-Valine:2-oxoglutarate aminotransferase (EC 2.6.1.42, 2.6.1.6), encoded by fig|529507.6.peg.3227.
- 2-Oxoglutarate + L-Leucine <-> L-Glutamate + 4MOP in the cytosol_0. L-Leucine:2-oxoglutarate aminotransferase (EC 2.6.1.42, 2.6.1.6, 2.6.1.67), encoded by fig|529507.6.peg.3227.
- H2O + Methacrylyl-CoA <-> (S)-3-Hydroxyisobutyryl-CoA in the cytosol_0. (S)-3-Hydroxyisobutyryl-CoA hydro-lyase (EC 4.2.1.17), encoded by fig|529507.6.peg.3470 or fig|529507.6.peg.1756.
- 2-methyl-3-hydroxy-butyryl-CoA <-> H2O + Tiglyl-CoA in the cytosol_0. (2S,3S)-3-Hydroxy-2-methylbutanoyl-CoA hydro-liase (EC 4.2.1.17), encoded by fig|529507.6.peg.3470 or fig|529507.6.peg.1756.
- L-Leucine <-> L-beta-Leucine in the cytosol_0. (2S)-alpha-Leucine 2,3-aminomutase (EC 5.4.3.7), encoded by fig|529507.6.peg.1696.

Genes: fig|529507.6.peg.3470, fig|529507.6.peg.1756, fig|529507.6.peg.3227, fig|529507.6.peg.1696, fig|529507.6.peg.1757, fig|529507.6.peg.3469

Subsystem: Valine, leucine and isoleucine degradation